Fluorobenzoate degradation in Flavobacterium johnsoniae (strain ATCC 17061 / DSM 2064 / UW101)
Subsystem of Path2Models BMID000000140637, a genome-scale metabolic model of Flavobacterium johnsoniae (strain ATCC 17061 / DSM 2064 / UW101). It holds 2 reactions and 1 gene.
The model assigns no subsystems; reactions are grouped by the KEGG pathway of their KEGG reaction, so a group may be only a fragment of its pathway. Arrows are two-way because the pipeline did not curate directions.

reaction | equation | compartment | EC | gene rule | PMID
4-fluoromuconolactone lactonohydrolase | H2O + 4-Fluoromuconolactone <=> 2 H(+) + maleylacetate + fluoride | intracellular | 3.1.1.45 | FJOH_RS21385 [Fjoh_4137] | -
5-fluoromuconolactone lactonohydrolase | H2O + 5-Fluoromuconolactone <=> 2 H(+) + maleylacetate + fluoride | intracellular | 3.1.1.45 | FJOH_RS21385 [Fjoh_4137] | -